Dyella79_base (Unsaif/metabolic_modelling_advancements): Vitamins and Cofactor Biosynthesis
Organism: an organism or community that the file does not name
5 reactions and 3 genes.
The model file names no subsystems; reactions are grouped by the subsystem or pathway that their identifiers have in BiGG, VMH, KEGG or MetaCyc, so a group may be only a fragment of its pathway.

- 4-Amino-5-hydroxymethyl-2-methylpyrimidine + CTP → 4-Amino-2-methyl-5-phosphomethylpyrimidine + CDP + H+ in the cytosol. Hydroxymethylpyrimidine kinase (CTP), encoded by WP_026636256.1.
- 4-Amino-5-hydroxymethyl-2-methylpyrimidine + UTP → 4-Amino-2-methyl-5-phosphomethylpyrimidine + H+ + UDP in the cytosol. Hydroxymethylpyrimidine kinase (UTP), encoded by WP_026636256.1.
- 4-Amino-5-hydroxymethyl-2-methylpyrimidine + GTP → 4-Amino-2-methyl-5-phosphomethylpyrimidine + GDP + H+ in the cytosol. Hydroxymethylpyrimidine kinase (GTP), encoded by WP_026636256.1.
- 2-C-methyl-D-erythritol 2,4-cyclodiphosphate + H+ + Ferredoxin (reduced form 4:2) → 1-hydroxy-2-methyl-2-(E)-butenyl 4-diphosphate + H2O + Ferredoxin (oxidized form 4:2) in the cytosol. 2C-methyl-D-erythritol 2,4 cyclodiphosphate dehydratase, encoded by WP_026636424.1.
- D-4'-Phosphopantothenate + CTP + L-Cysteine → N-((R)-4-Phosphopantothenoyl)-L-cysteine + CDP + H+ + Phosphate in the cytosol. Phosphopantothenate-cysteine ligase (EC 6.3.2.5), encoded by WP_026634599.1.

Genes: WP_026636256.1, WP_026636424.1, WP_026634599.1